One subsystem of Generated by getModelFromHomology using iTO977 and KEGG (ModelSEED/ModelSEEDDatabase), a genome-scale metabolic model of an organism or community that the file does not name: 8 reactions.

1. hydrogen peroxide reductase (thioredoxin), mitochondrial, EC 1.8.1.9
   Hydrogen peroxide + thioredoxin dithiol -> thioredoxin disulfide  (mitochondrion)

2. Model-specific reaction, used to affect ATP levels by converting ADT to ATP
   ADP + phosphate -> ATP  (cytoplasm)

3. Model-specific reaction, used to affect NADH levels by converting NAD+ to NADH
   NAD(+) -> NADH  (cytoplasm)

4. Model-specific reaction, used to affect NADPH levels by converting NADP+ to NADPH
   NADP(+) -> NADPH  (cytoplasm)

5. Model-specific reaction, used to group lipid formation for biomass production (carbon limited)
   0.005603 ergosterol + 0.000812 ergosterol ester + 0.001531 1-phosphatidyl-1D-myo-inositols + 0.000373 phosphatidylserine + 0.000697 phosphatidylethanolamines + 0.002884 phosphatidylcholines + 0.000781 triglycerides + 3.2e-05 lanosterol + 0.000114 fecosterol + 9.6e-05 episterol + 5.6e-05 4,4-dimethylzymosterol + 1.5e-05 zymosterol + 0.000125 ergosta-5,7,22,24(28)-tetraen-3beta-ol + 0.000206 acyl acids -> lipids  (cytoplasm)

6. Biomass production, carbon limited
   59.276 ATP + 0.268 L-glutamate + 0.096481 L-tyrosine + 0.17152 L-aspartate + 0.268 L-glutamine + 0.051 AMP + 0.32518 glycine + 0.25728 L-valine + 0.25371 L-serine + 0.19653 L-threonine + 0.35734 L-alanine + 0.17152 L-asparagine + 0.075041 L-histidine + 0.17152 L-isoleucine + 0.25014 L-leucine + 0.050027 L-methionine + 0.11435 L-phenylalanine + 0.067 UMP + 0.13579 L-arginine + 0.02 sulfate + 0.04288 L-cysteine + 0.023371 alpha,alpha-trehalose + 0.028 L-tryptophan + 1.1358 1,3-beta-D-glucan + 0.003587 dTMP + 0.05 CMP + 0.002432 dCMP + 0.12864 L-proline + 0.23942 L-lysine + 0.51852 glycogen + 0.051 GMP + 0.82099 mannan + 0.002432 dGMP + 0.003587 dAMP + lipids -> 59.276 ADP + 59.305 phosphate + biomass  (cytoplasm)

7. Biomass production, nitrogen limited
   59.276 ATP + 0.231 L-glutamate + 0.068 L-tyrosine + 0.153 L-aspartate + 0.231 L-glutamine + 0.04 AMP + 0.278 glycine + 0.18657 L-valine + 0.225 L-serine + 0.16 L-threonine + 0.252 L-alanine + 0.153 L-asparagine + 0.071 L-histidine + 0.142 L-isoleucine + 0.207 L-leucine + 0.044 L-methionine + 0.092 L-phenylalanine + 0.052 UMP + 0.098 L-arginine + 0.02 sulfate + 0.044 L-cysteine + 0.085 alpha,alpha-trehalose + 0.028 L-tryptophan + 0.963 1,3-beta-D-glucan + 0.004 dTMP + 0.039 CMP + 0.003 dCMP + 0.118 L-proline + 0.204 L-lysine + 0.667 glycogen + 0.04 GMP + 0.994 mannan + 0.003 dGMP + 0.004 dAMP + lipids -> 59.276 ADP + 59.305 phosphate + biomass  (cytoplasm)

8. Model-specific reaction, used to group lipid formation for biomass production (nitrogen limited)
   0.005155 ergosterol + 0.004632 ergosterol ester + 0.001656 1-phosphatidyl-1D-myo-inositols + 0.000302 phosphatidylserine + 8.3e-05 phosphatidylethanolamines + 0.00166 phosphatidylcholines + 0.003618 triglycerides + 7.4e-05 lanosterol + 6.8e-05 fecosterol + 6.2e-05 episterol + 4.6e-05 4,4-dimethylzymosterol + 1.5e-05 zymosterol + 0.000167 ergosta-5,7,22,24(28)-tetraen-3beta-ol + 0.000723 acyl acids + 9e-06 inositol-mannose-P-inositol-P-D-ceramide + 7.5e-05 inositol-mannose-P-inositol-P-P-ceramide -> lipids  (cytoplasm)

Subsystem: Other